Brevundimonas-naejangsanensis (paromita98/RECONSTRUCTION-OF-GENOME-SCALE-METABOLIC-MODEL): methylerythritol phosphate pathway I
Organism: Brevundimonas naejangsanensis
13 reactions and 6 genes.

- CTP + 2-C-methyl-D-erythritol4-phosphate <-> PPi + 4--cytidine5-diphospho-2-C-methyl-D-erythritol in the cytosol. CTP: 2-C-Methyl-D-erythritol 4-phosphate cytidylyltransferase (EC 2.7.7.60), encoded by NZ_CP032707_1_2680585_2681655.
- ATP + 4--cytidine5-diphospho-2-C-methyl-D-erythritol -> H+ + ADP + 2-phospho-4--cytidine5-diphospho-2-C-methyl-D-erythritol in the cytosol. ATP:4-(Cytidine 5'-diphospho)-2-C-methyl-D-erythritol 2-phosphotransferase (EC 2.7.1.148), no gene assigned.
- 2-phospho-4--cytidine5-diphospho-2-C-methyl-D-erythritol -> CMP + 2-C-methyl-D-erythritol2-4-cyclodiphosphate in the cytosol. 2-Phospho-4-(cytidine 5'-diphospho)-2-C-methyl-D-erythritol CMP-lyase (cyclizing) (EC 4.6.1.12), encoded by NZ_CP032707_1_2680585_2681655.
- H+ + NADH + 2-C-methyl-D-erythritol2-4-cyclodiphosphate -> H2O + NAD + 1-Hydroxy-2-methyl-2-butenyl 4-diphosphate in the cytosol. 2C-methyl-D-erythritol 2,4 cyclodiphosphate dehydratase (EC 1.17.7.3), encoded by NZ_CP032707_1_1376088_1377146.
- H+ + NADPH + 1-Hydroxy-2-methyl-2-butenyl 4-diphosphate -> H2O + NADP + Isopentenyldiphosphate in the cytosol. isopentenyl-diphosphate:NAD(P)+ oxidoreductase (EC 1.17.7.4, 1.17.1.2), encoded by NZ_CP032707_1_424949_424026.
- Isopentenyldiphosphate <-> DMAPP in the cytosol. Isopentenyl-diphosphate delta3-delta2-isomerase (EC 5.3.3.2), encoded by NZ_CP032707_1_2436160_2437113.
- H2O + NAD + DMAPP -> H+ + NADH + 1-Hydroxy-2-methyl-2-butenyl 4-diphosphate in the cytosol. 1-hydroxy-2-methyl-2-(E)-butenyl 4-diphosphate reductase (dmpp) (EC 1.17.7.4, 1.17.1.2), encoded by NZ_CP032707_1_424949_424026.
- H+ + NADPH + 1-Hydroxy-2-methyl-2-butenyl 4-diphosphate -> H2O + NADP + DMAPP in the cytosol. dimethyallyl diphosphate:NADP+ oxidoreductase (EC 1.17.7.4, 1.17.1.2), encoded by NZ_CP032707_1_424949_424026.
- H+ + NADH + 1-Hydroxy-2-methyl-2-butenyl 4-diphosphate -> H2O + NAD + Isopentenyldiphosphate in the cytosol. isopentenyl-diphosphate:NAD+ oxidoreductase (EC 1.17.7.4, 1.17.1.2), encoded by NZ_CP032707_1_424949_424026.
- 2 H+ + 2-C-methyl-D-erythritol2-4-cyclodiphosphate + 2 Reducedferredoxin -> H2O + 1-Hydroxy-2-methyl-2-butenyl 4-diphosphate + 2 Oxidizedferredoxin in the cytosol. (E)-4-hydroxy-3-methylbut-2-enyl-diphosphate synthase (EC 1.17.7.3), encoded by NZ_CP032707_1_1376088_1377146.
- H+ + Pyruvate + Glyceraldehyde3-phosphate -> CO2 + 1-deoxy-D-xylulose5-phosphate in the cytosol. 1-Deoxy-D-xylulose-5-phosphate pyruvate-lyase (carboxylating) (EC 2.2.1.7, 4.1.3.37), encoded by NZ_CP032707_1_310240_308357.
- NADP + 2-C-methyl-D-erythritol4-phosphate <-> H+ + NADPH + 1-deoxy-D-xylulose5-phosphate in the cytosol. 1-Deoxy-D-xylulose-5-phosphate isomeroreductase (EC 1.1.1.267), encoded by NZ_CP032707_1_2870065_2868974.
- Isopentenyl phosphate <-> DMAP in the cytosol. Isopentenyl phosphate isomerase (EC 5.3.3.2), encoded by NZ_CP032707_1_2436160_2437113.